One subsystem of GCA_010120595.1 (dienerlab/2026_strain_course), a genome-scale metabolic model of an organism or community that the file does not name: 16 reactions and 6 genes.

- H2O + Acetyl-CoA + Oxaloacetate -> H+ + CoA + Citrate in the cytosol. acetyl-CoA:oxaloacetate C-acetyltransferase (thioester-hydrolysing) (EC 2.3.3.3, 2.3.3.16, 2.3.3.1), encoded by CP038020_1_1811. KEGG R00351; MetaNetX MNXR96920.
- Citrate <-> Isocitrate in the cytosol. citrate hydroxymutase (EC 4.2.1.3), encoded by CP038020_1_1812. KEGG R01324; MetaNetX MNXR95384.
- NADP + Isocitrate -> CO2 + NADPH + 2-Oxoglutarate in the cytosol. Isocitrate:NADP+ oxidoreductase (decarboxylating) (EC 1.1.1.42), encoded by CP038020_1_1810. KEGG R00267; MetaNetX MNXR100781.
- NAD + CoA + 2-Oxoglutarate -> CO2 + NADH + Succinyl-CoA in the cytosol. 2-Oxoglutarate dehydrogenase complex (EC 1.8.1.4), encoded by CP038020_1_1075 or CP038020_1_1608 or CP038020_1_863. KEGG R08549; MetaNetX MNXR95655.
- NADP + Isocitrate <-> H+ + NADPH + Oxalosuccinate in the cytosol. Isocitrate:NADP+ oxidoreductase (decarboxylating) (EC 1.1.1.42), encoded by CP038020_1_1810. KEGG R01899; MetaNetX MNXR105340.
- H+ + Oxalosuccinate -> CO2 + 2-Oxoglutarate in the cytosol. oxalosuccinate carboxy-lyase (2-oxoglutarate-forming) (EC 1.1.1.42), encoded by CP038020_1_1810. KEGG R00268; MetaNetX MNXR105305.
- NADP + D-threo-Isocitric acid <-> H+ + NADPH + Oxalosuccinate in the cytosol. Isocitrate:NADP+ oxidoreductase (EC 1.1.1.42), encoded by CP038020_1_1810.
- NADP + D-erythro-Isocitric acid <-> H+ + NADPH + Oxalosuccinate in the cytosol. Isocitrate:NADP+ oxidoreductase (EC 1.1.1.42), encoded by CP038020_1_1810.
- Isocitrate <-> H2O + cis-Aconitate in the cytosol. isocitrate hydro-lyase (cis-aconitate-forming) (EC 4.2.1.3), encoded by CP038020_1_1812. KEGG R01900; MetaNetX MNXR95387.
- Citrate <-> H2O + cis-Aconitate in the cytosol. citrate hydro-lyase (cis-aconitate-forming) (EC 4.2.1.3), encoded by CP038020_1_1812. KEGG R01325; MetaNetX MNXR95386.
- D-threo-Isocitric acid <-> H2O + cis-Aconitate in the cytosol. isocitrate hydro-lyase (cis-aconitate-forming) (EC 4.2.1.3), encoded by CP038020_1_1812.
- D-erythro-Isocitric acid <-> H2O + cis-Aconitate in the cytosol. isocitrate hydro-lyase (cis-aconitate-forming) (EC 4.2.1.3), encoded by CP038020_1_1812.
- Citrate <-> D-threo-Isocitric acid in the cytosol. citrate hydroxymutase (EC 4.2.1.3), encoded by CP038020_1_1812.
- NADP + D-threo-Isocitric acid -> CO2 + NADPH + 2-Oxoglutarate in the cytosol. Isocitrate:NADP+ oxidoreductase (decarboxylating) (EC 1.1.1.42), encoded by CP038020_1_1810.
- Citrate <-> D-erythro-Isocitric acid in the cytosol. citrate hydroxymutase (EC 4.2.1.3), encoded by CP038020_1_1812.
- NADP + D-erythro-Isocitric acid -> CO2 + NADPH + 2-Oxoglutarate in the cytosol. Isocitrate:NADP+ oxidoreductase (decarboxylating) (EC 1.1.1.42), encoded by CP038020_1_1810.

Subsystem: TCA cycle I (prokaryotic)